One subsystem of Path2Models BMID000000141003, a genome-scale metabolic model of Treponema denticola (strain ATCC 35405 / CIP 103919 / DSM 14222): 4 reactions and 2 genes.
The model assigns no subsystems; reactions are grouped by the KEGG pathway of their KEGG reaction, so a group may be only a fragment of its pathway. Arrows are two-way because the pipeline did not curate directions.

1. R05351, EC 1.1.1.-
   H(+) + NADH(2-) + acetyl-CoA(4-) ⇌ CoA + oxirane + NAD(+)  (intracellular)
   Genes: TDE_RS09090
   KEGG R05351

2. Chloroacetaldehyde:NAD+ oxidoreductase, EC 1.2.1.-, 1.2.1.3
   2 H(+) + NADH(2-) + chloroacetate ⇌ chloroacetaldehyde + H2O + NAD(+)  (intracellular)
   Genes: TDE_RS11845
   KEGG R05286

3. R05237, EC 1.2.1.3
   H2O + trans-3-Chloroallyl aldehyde ⇌ 2 H(+) + 3-chloroacrylate  (intracellular)
   Genes: TDE_RS11845
   KEGG R05237

4. R05238, EC 1.2.1.3
   H2O + cis-3-Chloroallyl aldehyde ⇌ 2 H(+) + cis-3-Chloroacrylic acid  (intracellular)
   Genes: TDE_RS11845
   KEGG R05238

Subsystem: Chloroalkane and chloroalkene degradation